Fatty acid oxidation in Mycobacterium abscessus 3A 0119 R
Subsystem of AGORA2 Mycobacterium abscessus 3A 0119 R, a genome-scale metabolic model of Mycobacterium abscessus 3A 0119 R, version 2.01. It holds 9 reactions and 30 genes.
Reactions are grouped by the subsystem they have in other AGORA2 strains.

1. acetyl-CoA C-acyltransferase (butanoyl-CoA) (r) (ACACT2r), EC 2.3.1.16
   Acetyl-CoA + Butanoyl-CoA ⇌ 3-Oxohexanoyl-CoA + CoA  (cytoplasm)
   Genes: HJ97_RS21570 or HJ97_RS23890 or HJ97_RS16585 or HJ97_RS03005 or HJ97_RS20855 or HJ97_RS08415 or HJ97_RS21315 or HJ97_RS11155 or HJ97_RS18570 or HJ97_RS19900 or HJ97_RS06540 or HJ97_RS22480 or HJ97_RS22480 or HJ97_RS19900 or HJ97_RS18570 or HJ97_RS15700 or HJ97_RS06045 or HJ97_RS03005 or HJ97_RS20855 or HJ97_RS08415 or HJ97_RS21315

2. acetyl-CoA C-acyltransferase (hexanoyl-CoA) (r) (ACACT3r), EC 2.3.1.16
   Acetyl-CoA + Hexanoyl-CoA (n-C6:0CoA) ⇌ 3-Oxooctanoyl-CoA + CoA  (cytoplasm)
   Genes: HJ97_RS21570 or HJ97_RS18570 or HJ97_RS03005 or HJ97_RS20855 or HJ97_RS08415 or HJ97_RS11155 or HJ97_RS21315 or HJ97_RS16585 or HJ97_RS23890 or HJ97_RS22480 or HJ97_RS19900 or HJ97_RS06540

3. acetyl-CoA C-acyltransferase (octanoyl-CoA) (r) (ACACT4r), EC 2.3.1.16
   Acetyl-CoA + Octanoyl-CoA (n-C8:0CoA) ⇌ 3-Oxodecanoyl-CoA + CoA  (cytoplasm)
   Genes: HJ97_RS21570 or HJ97_RS23890 or HJ97_RS16585 or HJ97_RS20855 or HJ97_RS03005 or HJ97_RS08415 or HJ97_RS21315 or HJ97_RS11155 or HJ97_RS18570 or HJ97_RS19900 or HJ97_RS06540 or HJ97_RS22480

4. acetyl-CoA C-acyltransferase (decanoyl-CoA) (r) (ACACT5r), EC 2.3.1.16
   Acetyl-CoA + Decanoyl-CoA (n-C10:0CoA) ⇌ 3-Oxododecanoyl-CoA + CoA  (cytoplasm)
   Genes: HJ97_RS21570 or HJ97_RS11155 or HJ97_RS21315 or HJ97_RS03005 or HJ97_RS20855 or HJ97_RS08415 or HJ97_RS18570 or HJ97_RS23890 or HJ97_RS16585 or HJ97_RS22480 or HJ97_RS06540 or HJ97_RS19900

5. acetyl-CoA C-acyltransferase (dodecanoyl-CoA) (r) (ACACT6r), EC 2.3.1.16
   Acetyl-CoA + Dodecanoyl-CoA (n-C12:0CoA) ⇌ 3-Oxotetradecanoyl-CoA + CoA  (cytoplasm)
   Genes: HJ97_RS21570 or HJ97_RS18570 or HJ97_RS03005 or HJ97_RS08415 or HJ97_RS20855 or HJ97_RS21315 or HJ97_RS11155 or HJ97_RS16585 or HJ97_RS23890 or HJ97_RS22480 or HJ97_RS19900 or HJ97_RS06540

6. acetyl-CoA C-acyltransferase (tetradecanoyl-CoA) (r) (ACACT7r), EC 2.3.1.16
   Acetyl-CoA + Tetradecanoyl-CoA (n-C14:0CoA) ⇌ 3-oxopalmitoyl-CoA(4-) + CoA  (cytoplasm)
   Genes: HJ97_RS21570 or HJ97_RS16585 or HJ97_RS23890 or HJ97_RS18570 or HJ97_RS20855 or HJ97_RS03005 or HJ97_RS08415 or HJ97_RS11155 or HJ97_RS21315 or HJ97_RS19900 or HJ97_RS06540 or HJ97_RS22480

7. Acetyl Coenzyme A Carboxylase (ACCOAC), EC 6.4.1.2
   Acetyl-CoA + ATP + Bicarbonate → ADP + H+ + Malonyl-CoA + phosphate  (cytoplasm)
   Genes: HJ97_RS07980

8. Malonyl Coenzyme A-Acp Transacylase (MCOATA), EC 2.3.1.85
   acyl carrier protein + Malonyl-CoA ⇌ CoA + Malonyl-[acyl-carrier protein]  (cytoplasm)
   Genes: HJ97_RS15390 or HJ97_RS16510 or HJ97_RS14715 or HJ97_RS15740 or HJ97_RS0126055 or HJ97_RS07815 or HJ97_RS14710 or HJ97_RS14935

9. Acetyl Coenzyme A Acp Transacylase (ACOATA), EC 2.3.1.38
   acyl carrier protein + Acetyl-CoA ⇌ Acetyl-ACP + CoA  (cytoplasm)
   Genes: (HJ97_RS07820 or HJ97_RS20165 or HJ97_RS15155) and (HJ97_RS15760 or HJ97_RS02175 or HJ97_RS16520 or HJ97_RS15770)

Genes: HJ97_RS21570, HJ97_RS23890, HJ97_RS16585, HJ97_RS03005, HJ97_RS20855, HJ97_RS08415, HJ97_RS21315, HJ97_RS11155, HJ97_RS18570, HJ97_RS19900, HJ97_RS06540, HJ97_RS22480, HJ97_RS15700, HJ97_RS06045, HJ97_RS07980, HJ97_RS07820, HJ97_RS20165, HJ97_RS15155, HJ97_RS15760, HJ97_RS02175, HJ97_RS16520, HJ97_RS15770, HJ97_RS15390, HJ97_RS16510, HJ97_RS14715, HJ97_RS15740, HJ97_RS0126055, HJ97_RS07815, HJ97_RS14710, HJ97_RS14935